One subsystem of 195.3313 (emmamglass/PATHGENN), a genome-scale metabolic model of Campylobacter coli: 7 reactions and 7 genes.
The model file names no subsystems; reactions are grouped by the subsystem or pathway that their identifiers have in BiGG, VMH, KEGG or MetaCyc, so a group may be only a fragment of its pathway.
The model names genes by KEGG entries, such as ccc:G157_04640. These are probably homologs, not this organism's own genes.

- 10-Formyltetrahydrofolate + H+ <=> 5-10-Methenyltetrahydrofolate + H2O in the cytosol. Methenyltetrahydrofolate Cyclohydrolase (EC 3.5.4.9), encoded by ccc:G157_04640 or pbk:Back11_04660.
- NADPH + 5-10-Methenyltetrahydrofolate <=> NADP + 5-10-Methylenetetrahydrofolate in the cytosol. Methylenetetrahydrofolate Dehydrogenase (Nadp+) (EC 1.5.1.5), encoded by ccc:G157_04640 or pbk:Back11_04660.
- NADH + H+ + 5-10-Methylenetetrahydrofolate <=> 5-Methyltetrahydrofolate + NAD in the cytosol. 5-Methyltetrahydrofolate:Nad+ Oxidoreductase (EC 1.5.1.20), encoded by ccq:N149_1142.
- NADPH + H+ + 5-10-Methylenetetrahydrofolate <=> NADP + 5-Methyltetrahydrofolate in the cytosol. 5,10-methylenetetrahydrofolate reductase (FADH)-(NADP) (EC 1.5.1.20), encoded by ccq:N149_1142.
- 2 H+ + Tetrahydrofolate + N-Formyl-GAR <=> GAR + H2O + 5-10-Methenyltetrahydrofolate in the cytosol. N2-Formyl-N1-(5-phospho-D-ribosyl)glycinamide formyltransferase (EC 2.1.2.2), encoded by ccq:N149_1520.
- 5-Formyltetrahydrofolate + ATP => ADP + Phosphate + 5-10-Methenyltetrahydrofolate in the cytosol. 5-Formyltetrahydrofolate Cyclo-Ligase (EC 6.3.3.2), encoded by ccc:G157_02870.
- L-Methionyl-tRNA + 10-Formyltetrahydrofolate <=> N-Formylmethionyl-tRNA + H+ + Tetrahydrofolate in the cytosol. 10-Formyltetrahydrofolate:L-methionyl-tRNA N-formyltransferase (EC 2.1.2.9), encoded by exm:U719_10860 or ccof:VC76_08250.

Subsystem: One carbon pool by folate